Pathway: Purine metabolism - Escherichia coli O18:K1:H7 IHE3034 (ExPEC)
KEGG pathway eih00230
Organism: Escherichia coli O18:K1:H7 IHE3034 (ExPEC) (Prokaryotes > Bacteria > Enterobacteria > Escherichia)
Genes are placed on KEGG's reference pathway by orthology. The organism may not use every step.
Class: Metabolism > Nucleotide metabolism

De novo purine biosynthesis, PRPP + glutamine => IMP (module M00048, complete in this genome)
Step 1: 5-Phospho-alpha-D-ribose 1-diphosphate + L-Glutamine => 5-Phosphoribosylamine. 5-Phosphoribosylamine + Diphosphate + L-Glutamate <=> L-Glutamine + 5-Phospho-alpha-D-ribose 1-diphosphate + H2O (R01072, EC 2.4.2.14). Catalysed by amidophosphoribosyltransferase: purF (ECOK1_2545).
Step 2: 5-Phosphoribosylamine => 5'-Phosphoribosylglycinamide. ATP + 5-Phosphoribosylamine + Glycine <=> ADP + Orthophosphate + 5'-Phosphoribosylglycinamide (R04144, EC 6.3.4.13). Catalysed by phosphoribosylamine---glycine ligase: purD (ECOK1_4480).
Step 3: 5'-Phosphoribosylglycinamide => 5'-Phosphoribosyl-N-formylglycinamide. 10-Formyltetrahydrofolate + 5'-Phosphoribosylglycinamide <=> Tetrahydrofolate + 5'-Phosphoribosyl-N-formylglycinamide (R04325, EC 2.1.2.2). Catalysed by phosphoribosylglycinamide formyltransferase 1: purN (ECOK1_2796). Alternatively: Formate + ATP + 5'-Phosphoribosylglycinamide <=> ADP + Orthophosphate + 5'-Phosphoribosyl-N-formylglycinamide (R06974, EC 6.3.1.21). Catalysed by phosphoribosylglycinamide formyltransferase 2: purT (ECOK1_1967).
Step 4: 5'-Phosphoribosyl-N-formylglycinamide => 2-(Formamido)-N1-(5'-phosphoribosyl)acetamidine. ATP + 5'-Phosphoribosyl-N-formylglycinamide + L-Glutamine + H2O <=> ADP + Orthophosphate + 2-(Formamido)-N1-(5'-phosphoribosyl)acetamidine + L-Glutamate (R04463, EC 6.3.5.3). Catalysed by phosphoribosylformylglycinamidine synthase: purL (ECOK1_2901).
Step 5: 2-(Formamido)-N1-(5'-phosphoribosyl)acetamidine => Aminoimidazole ribotide. ATP + 2-(Formamido)-N1-(5'-phosphoribosyl)acetamidine <=> ADP + Orthophosphate + Aminoimidazole ribotide (R04208, EC 6.3.3.1). Catalysed by phosphoribosylformylglycinamidine cyclo-ligase: purM (ECOK1_2795).
Step 6: Aminoimidazole ribotide => 5-Carboxyamino-1-(5-phospho-D-ribosyl)imidazole. ATP + Aminoimidazole ribotide + HCO3- <=> ADP + Orthophosphate + 5-Carboxyamino-1-(5-phospho-D-ribosyl)imidazole (R07404, EC 6.3.4.18). Catalysed by 5-(carboxyamino)imidazole ribonucleotide synthase: purK (ECOK1_0504).
Step 7: 5-Carboxyamino-1-(5-phospho-D-ribosyl)imidazole <=> 1-(5-Phospho-D-ribosyl)-5-amino-4-imidazolecarboxylate (R07405, EC 5.4.99.18). Catalysed by 5-(carboxyamino)imidazole ribonucleotide mutase: purE (ECOK1_0505).
Step 8: 1-(5-Phospho-D-ribosyl)-5-amino-4-imidazolecarboxylate <=> 1-(5'-Phosphoribosyl)-5-amino-4-(N-succinocarboxamide)-imidazole. ATP + 1-(5-Phospho-D-ribosyl)-5-amino-4-imidazolecarboxylate + L-Aspartate <=> ADP + Orthophosphate + 1-(5'-Phosphoribosyl)-5-amino-4-(N-succinocarboxamide)-imidazole (R04591, EC 6.3.2.6). Catalysed by phosphoribosylaminoimidazole-succinocarboxamide synthase: purC (ECOK1_2784).
Step 9: 1-(5'-Phosphoribosyl)-5-amino-4-(N-succinocarboxamide)-imidazole <=> 1-(5'-Phosphoribosyl)-5-amino-4-imidazolecarboxamide. 1-(5'-Phosphoribosyl)-5-amino-4-(N-succinocarboxamide)-imidazole <=> Fumarate + 1-(5'-Phosphoribosyl)-5-amino-4-imidazolecarboxamide (R04559, EC 4.3.2.2). Catalysed by adenylosuccinate lyase: purB (ECOK1_1239).
Step 10: 1-(5'-Phosphoribosyl)-5-amino-4-imidazolecarboxamide => 1-(5'-Phosphoribosyl)-5-formamido-4-imidazolecarboxamide. 10-Formyltetrahydrofolate + 1-(5'-Phosphoribosyl)-5-amino-4-imidazolecarboxamide <=> Tetrahydrofolate + 1-(5'-Phosphoribosyl)-5-formamido-4-imidazolecarboxamide (R04560, EC 2.1.2.3). Catalysed by phosphoribosylaminoimidazolecarboxamide formyltransferase / IMP cyclohydrolase: purH (ECOK1_4482).
Step 11: 1-(5'-Phosphoribosyl)-5-formamido-4-imidazolecarboxamide <=> IMP. IMP + H2O <=> 1-(5'-Phosphoribosyl)-5-formamido-4-imidazolecarboxamide (R01127, EC 3.5.4.10). Catalysed by phosphoribosylaminoimidazolecarboxamide formyltransferase / IMP cyclohydrolase: purH.

Adenine ribonucleotide degradation, AMP => Urate (module M00958, complete in this genome)
Step 1: AMP => IMP. Reaction R00181. No gene is listed for this step.
Step 2: IMP => Inosine. IMP + H2O <=> Inosine + Orthophosphate (R01126, EC 3.1.3.5, 3.1.3.-). Catalysed by 5'-nucleotidase: nagD (ECOK1_0675); 5'/3'-nucleotidase: surE (ECOK1_3123); 5'-nucleotidase / UDP-sugar diphosphatase: ushA (ECOK1_0462); GMP/IMP 5'-nucleotidase: ECOK1_3812.
Step 3: From the substrate of step 1: AMP => Adenosine. AMP + H2O <=> Adenosine + Orthophosphate (R00183, EC 3.1.3.5). Catalysed by 5'-nucleotidase: nagD; 5'/3'-nucleotidase: surE; 5'-nucleotidase / UDP-sugar diphosphatase: ushA.
Step 4: Adenosine => Inosine. Adenosine + H2O <=> Inosine + Ammonia (R01560, EC 3.5.4.4). Catalysed by adenosine deaminase: add (ECOK1_1741); purine-nucleoside/S-methyl-5'-thioadenosine phosphorylase / adenosine deaminase: ECOK1_2939.
Step 5: Inosine <=> Hypoxanthine. Inosine + Orthophosphate <=> Hypoxanthine + alpha-D-Ribose 1-phosphate (R01863, EC 2.4.2.1). Catalysed by purine-nucleoside phosphorylase: xapA (ECOK1_2723); purine-nucleoside phosphorylase: deoD (ECOK1_4950); purine-nucleoside/S-methyl-5'-thioadenosine phosphorylase / adenosine deaminase: ECOK1_2939; purine/pyrimidine-nucleoside phosphorylase: ECOK1_0370.
Step 6: Hypoxanthine => Xanthine. Hypoxanthine + NAD+ + H2O <=> Xanthine + NADH + H+ (R01768, EC 1.17.1.4). Catalysed by xanthine dehydrogenase molybdenum-binding subunit: xdhA (ECOK1_3252); xanthine dehydrogenase FAD-binding subunit: xdhB (ECOK1_3253); xanthine dehydrogenase iron-sulfur-binding subunit: xdhC (ECOK1_3254).
Step 7: Xanthine => Urate. Xanthine + NAD+ + H2O <=> Urate + NADH + H+ (R02103, EC 1.17.1.4). Catalysed by xanthine dehydrogenase molybdenum-binding subunit: xdhA; xanthine dehydrogenase FAD-binding subunit: xdhB; xanthine dehydrogenase iron-sulfur-binding subunit: xdhC.

Guanine ribonucleotide biosynthesis, IMP => GDP,GTP (module M00050, complete in this genome)
Step 1: IMP => Xanthosine 5'-phosphate. IMP + NAD+ + H2O <=> Xanthosine 5'-phosphate + NADH + H+ (R01130, EC 1.1.1.205). Catalysed by IMP dehydrogenase: guaB (ECOK1_2853).
Step 2: Xanthosine 5'-phosphate => GMP. ATP + Xanthosine 5'-phosphate + Ammonia <=> AMP + Diphosphate + GMP (R01230, EC 6.3.5.2). Catalysed by GMP synthase (glutamine-hydrolysing): guaA (ECOK1_2852). Alternatively: ATP + Xanthosine 5'-phosphate + L-Glutamine + H2O <=> AMP + Diphosphate + GMP + L-Glutamate (R01231, EC 6.3.5.2). Catalysed by GMP synthase (glutamine-hydrolysing): guaA.
Step 3: GMP <=> GDP. ATP + GMP <=> ADP + GDP (R00332, EC 2.7.4.8). Catalysed by guanylate kinase: gmk (ECOK1_4090).
Step 4: GDP <=> GTP. ATP + GDP <=> ADP + GTP (R00330, EC 2.7.4.6). Catalysed by nucleoside-diphosphate kinase: ndk (ECOK1_2866).

Adenine ribonucleotide biosynthesis, IMP => ADP,ATP (module M00049, complete in this genome)
Step 1: IMP => N6-(1,2-Dicarboxyethyl)-AMP. GTP + IMP + L-Aspartate <=> GDP + Orthophosphate + N6-(1,2-Dicarboxyethyl)-AMP (R01135, EC 6.3.4.4). Catalysed by adenylosuccinate synthase: purA (ECOK1_4691).
Step 2: N6-(1,2-Dicarboxyethyl)-AMP => AMP. N6-(1,2-Dicarboxyethyl)-AMP <=> Fumarate + AMP (R01083, EC 4.3.2.2). Catalysed by adenylosuccinate lyase: purB.
Step 3: AMP <=> ADP. ATP + AMP <=> 2 ADP (R00127, EC 2.7.4.3). Catalysed by adenylate kinase: adk (ECOK1_0456).
Step 4: ADP <=> ATP. ATP + NDP <=> ADP + Nucleoside triphosphate (R00331, EC 2.7.4.6). Catalysed by nucleoside-diphosphate kinase: ndk.

Deoxyribonucleotide biosynthesis, ADP/GDP/CDP/UDP => dATP/dGTP/dCTP/dUTP (module M00053, complete in this genome)
Step 1: ADP => dADP. dADP + Thioredoxin disulfide + H2O <=> Thioredoxin + ADP (R02017, EC 1.17.4.1). Catalysed by ribonucleoside-diphosphate reductase alpha chain: nrdA (ECOK1_2469), nrdE (ECOK1_3043); ribonucleoside-diphosphate reductase beta chain: nrdB (ECOK1_2470), nrdF (ECOK1_3044).
Step 2: dADP <=> dATP. ATP + dADP <=> ADP + dATP (R01137, EC 2.7.4.6). Catalysed by nucleoside-diphosphate kinase: ndk.
Step 3: New starting compound: GDP => dGDP. dGDP + Thioredoxin disulfide + H2O <=> GDP + Thioredoxin (R02019, EC 1.17.4.1). Catalysed by ribonucleoside-diphosphate reductase alpha chain: nrdA, nrdE; ribonucleoside-diphosphate reductase beta chain: nrdB, nrdF.
Step 4: dGDP <=> dGTP. ATP + dGDP <=> ADP + dGTP (R01857, EC 2.7.4.6). Catalysed by nucleoside-diphosphate kinase: ndk.
Step 5: New starting compound: CDP => dCDP. dCDP + Thioredoxin disulfide + H2O <=> Thioredoxin + CDP (R02024, EC 1.17.4.1). Catalysed by ribonucleoside-diphosphate reductase alpha chain: nrdA, nrdE; ribonucleoside-diphosphate reductase beta chain: nrdB, nrdF.
Step 6: dCDP => dCTP. ATP + dCDP <=> ADP + dCTP (R02326, EC 2.7.4.6). Catalysed by nucleoside-diphosphate kinase: ndk.
Step 7: New starting compound: UDP => dUDP. dUDP + Thioredoxin disulfide + H2O <=> Thioredoxin + UDP (R02018, EC 1.17.4.1). Catalysed by ribonucleoside-diphosphate reductase alpha chain: nrdA, nrdE; ribonucleoside-diphosphate reductase beta chain: nrdB, nrdF.
Step 8: dUDP => dUTP. ATP + dUDP <=> ADP + dUTP (R02331, EC 2.7.4.6). Catalysed by nucleoside-diphosphate kinase: ndk.

Guanine ribonucleotide degradation, GMP => Urate (module M00959, complete in this genome)
Step 1: GMP => Guanosine. GMP + H2O <=> Guanosine + Orthophosphate (R01227, EC 3.1.3.5, 3.1.3.-). Catalysed by 5'-nucleotidase: nagD; 5'/3'-nucleotidase: surE; 5'-nucleotidase / UDP-sugar diphosphatase: ushA; GMP/IMP 5'-nucleotidase: ECOK1_3812.
Step 2: Guanosine <=> Guanine. Guanosine + Orthophosphate <=> Guanine + alpha-D-Ribose 1-phosphate (R02147, EC 2.4.2.1). Catalysed by purine-nucleoside phosphorylase: xapA; purine-nucleoside phosphorylase: deoD; purine-nucleoside/S-methyl-5'-thioadenosine phosphorylase / adenosine deaminase: ECOK1_2939; purine/pyrimidine-nucleoside phosphorylase: ECOK1_0370.
Step 3: Guanine => Xanthine. Guanine + H2O <=> Xanthine + Ammonia (R01676, EC 3.5.4.3). Catalysed by guanine deaminase: guaD (ECOK1_3269).
Step 4: Xanthine => Urate. Reaction R02103 (xdhA, xdhB, xdhC), as in step 7 of module M00958.

Further reactions
5-Hydroxyisourate => 5-Hydroxy-2-oxo-4-ureido-2,5-dihydro-1H-imidazole-5-carboxylate. 5-Hydroxyisourate + H2O <=> 5-Hydroxy-2-oxo-4-ureido-2,5-dihydro-1H-imidazole-5-carboxylate (R06601, EC 3.5.2.17). Catalysed by 5-hydroxyisourate hydrolase: ECOK1_2083.
(S)-Allantoin <=> Allantoate. (S)-Allantoin + H2O <=> Allantoate (R02425, EC 3.5.2.5). Catalysed by allantoinase: allB (ECOK1_0494).
D-Ribose 5-phosphate => 5-Phospho-alpha-D-ribose 1-diphosphate. ATP + D-Ribose 5-phosphate <=> AMP + 5-Phospho-alpha-D-ribose 1-diphosphate (R01049, EC 2.7.6.1). Catalysed by ribose-phosphate pyrophosphokinase: prs (ECOK1_1360).
1-(5'-Phosphoribosyl)-5-amino-4-imidazolecarboxamide <=> 5-Amino-4-imidazolecarboxyamide. 1-(5'-Phosphoribosyl)-5-amino-4-imidazolecarboxamide + Diphosphate <=> 5-Amino-4-imidazolecarboxyamide + 5-Phospho-alpha-D-ribose 1-diphosphate (R04378, EC 2.4.2.7). Catalysed by adenine phosphoribosyltransferase: apt (ECOK1_0451).
AMP => Adenine. AMP + H2O <=> Adenine + D-Ribose 5-phosphate (R00182, EC 3.2.2.4). Catalysed by AMP nucleosidase: amn (ECOK1_2159); pyrimidine/purine-5'-nucleotide nucleosidase: ECOK1_3171.
Adenine => Hypoxanthine. Adenine + H2O <=> Hypoxanthine + Ammonia (R01244, EC 3.5.4.2). Catalysed by adenine deaminase: ade (ECOK1_4118).
Hypoxanthine => IMP. IMP + Diphosphate <=> Hypoxanthine + 5-Phospho-alpha-D-ribose 1-diphosphate (R01132, EC 2.4.2.8). Catalysed by hypoxanthine phosphoribosyltransferase: hpt (ECOK1_0127).
Adenine <=> Deoxyadenosine. Deoxyadenosine + Orthophosphate <=> Adenine + 2-Deoxy-D-ribose 1-phosphate (R02557, EC 2.4.2.1). Catalysed by purine-nucleoside phosphorylase: xapA; purine-nucleoside phosphorylase: deoD.
dAMP <=> dADP. ATP + dAMP <=> ADP + dADP (R01547, EC 2.7.4.3). Catalysed by adenylate kinase: adk.
dAMP <=> Deoxyadenosine. dAMP + H2O <=> Deoxyadenosine + Orthophosphate (R02088, EC 3.1.3.5, 3.1.3.89). Catalysed by 5'-nucleotidase: nagD; 5'/3'-nucleotidase: surE; 5'-nucleotidase: ECOK1_0518, ECOK1_3018, ECOK1_4890; 5'-deoxynucleotidase: yfbR (ECOK1_2524); 5'-nucleotidase / UDP-sugar diphosphatase: ushA.
Deoxyadenosine => Deoxyinosine. Deoxyadenosine + H2O <=> Deoxyinosine + Ammonia (R02556, EC 3.5.4.4). Catalysed by adenosine deaminase: add.
Deoxyinosine <=> Hypoxanthine. Deoxyinosine + Orthophosphate <=> Hypoxanthine + 2-Deoxy-D-ribose 1-phosphate (R02748, EC 2.4.2.1). Catalysed by purine-nucleoside phosphorylase: xapA; purine-nucleoside phosphorylase: deoD.
AMP <=> Adenine. AMP + Diphosphate <=> Adenine + 5-Phospho-alpha-D-ribose 1-diphosphate (R00190, EC 2.4.2.7). Catalysed by adenine phosphoribosyltransferase: apt.
Inosine <=> IMP. ATP + Inosine <=> ADP + IMP (R01131, EC 2.7.1.73). Catalysed by inosine kinase: gsk (ECOK1_0459).
Adenosine <=> Adenine. Adenosine + Orthophosphate <=> Adenine + alpha-D-Ribose 1-phosphate (R01561, EC 2.4.2.1). Catalysed by purine-nucleoside phosphorylase: xapA; purine-nucleoside phosphorylase: deoD; purine-nucleoside/S-methyl-5'-thioadenosine phosphorylase / adenosine deaminase: ECOK1_2939; purine/pyrimidine-nucleoside phosphorylase: ECOK1_0370.
Xanthine => Xanthosine 5'-phosphate. Xanthosine 5'-phosphate + Diphosphate <=> Xanthine + 5-Phospho-alpha-D-ribose 1-diphosphate (R02142, EC 2.4.2.22, 2.4.2.8). Catalysed by hypoxanthine phosphoribosyltransferase: hpt; xanthine phosphoribosyltransferase: gpt (ECOK1_0261).
Xanthosine 5'-phosphate => Xanthosine. Xanthosine 5'-phosphate + H2O <=> Xanthosine + Orthophosphate (R02719, EC 3.1.3.5). Catalysed by 5'-nucleotidase: nagD; 5'/3'-nucleotidase: surE; 5'-nucleotidase / UDP-sugar diphosphatase: ushA.
Xanthosine <=> Xanthine. Xanthosine + Orthophosphate <=> Xanthine + alpha-D-Ribose 1-phosphate (R02297, EC 2.4.2.1). Catalysed by purine-nucleoside phosphorylase: xapA; purine-nucleoside phosphorylase: deoD; purine/pyrimidine-nucleoside phosphorylase: ECOK1_0370.
Allantoate => (S)-Ureidoglycine. Allantoate + H2O <=> (S)-Ureidoglycine + Ammonia + CO2 (R02423, EC 3.5.3.9). Catalysed by allantoate deiminase: allC (ECOK1_0498).
(S)-Ureidoglycine => (S)-Ureidoglycolate. (S)-Ureidoglycine + H2O <=> (S)-Ureidoglycolate + Ammonia (R05554, EC 3.5.3.26). Catalysed by (S)-ureidoglycine aminohydrolase: ECOK1_0497.
(S)-Ureidoglycolate <=> Urea + Glyoxylate. (S)-Ureidoglycolate <=> Glyoxylate + Urea (R00776, EC 4.3.2.3). Catalysed by ureidoglycolate lyase: allA (ECOK1_0488).
(S)-Ureidoglycolate => Oxalureate. (S)-Ureidoglycolate + NAD+ <=> Oxalureate + NADH + H+ (R02935, EC 1.1.1.350). Catalysed by ureidoglycolate dehydrogenase (NAD+): allD (ECOK1_0499).
Carbamoyl phosphate => HCO3- + Ammonia. ATP + Ammonia + HCO3- <=> ADP + Carbamoyl phosphate + H2O (R00150, EC 2.7.2.2). Catalysed by carbamate kinase: ECOK1_0316, arcC (ECOK1_0503), arcC (ECOK1_4767), ECOK1_4289, arcC (ECOK1_3260).
(S)-Ureidoglycolate => Oxalureate. (S)-Ureidoglycolate + NADP+ <=> Oxalureate + NADPH + H+ (R02936, EC 1.1.1.154). Catalysed by ureidoglycolate dehydrogenase (NAD+): allD.
P1,P4-Bis(5'-adenosyl)tetraphosphate => ADP. P1,P4-Bis(5'-adenosyl)tetraphosphate + H2O <=> 2 ADP (R00125, EC 3.6.1.41). Catalysed by bis(5'-nucleosyl)-tetraphosphatase (symmetrical): apaH (ECOK1_0049).
ATP => AMP. ATP + H2O <=> AMP + Diphosphate (R00087, EC 3.6.1.9). Catalysed by nucleoside triphosphate diphosphatase: ECOK1_3155.
ATP => 3',5'-Cyclic AMP. ATP <=> 3',5'-Cyclic AMP + Diphosphate (R00089, EC 4.6.1.1). Catalysed by adenylate cyclase, class 1: cyaA (ECOK1_4253).
3',5'-Cyclic AMP => AMP. 3',5'-Cyclic AMP + H2O <=> AMP (R00191, EC 3.1.4.53). Catalysed by 3',5'-cyclic-AMP phosphodiesterase: icc (ECOK1_3460).
ATP => dATP. ATP + Formate <=> dATP + CO2 + H2O (R11634, EC 1.1.98.6). Catalysed by ribonucleoside-triphosphate reductase (formate): nrdD (ECOK1_4754).
GMP => IMP. IMP + Ammonia + NADP+ <=> GMP + NADPH + H+ (R01134, EC 1.7.1.7). Catalysed by GMP reductase: guaC (ECOK1_0104).
GMP <=> Guanosine. ATP + Guanosine <=> ADP + GMP (R01228, EC 2.7.1.73). Catalysed by inosine kinase: gsk.
Guanine => GMP. GMP + Diphosphate <=> Guanine + 5-Phospho-alpha-D-ribose 1-diphosphate (R01229, EC 2.4.2.22, 2.4.2.8). Catalysed by hypoxanthine phosphoribosyltransferase: hpt; xanthine phosphoribosyltransferase: gpt.
dGTP => dGMP. dGTP + H2O <=> dGMP + Diphosphate (R01855, EC 3.6.1.-). Catalysed by XTP/dITP diphosphohydrolase: rdgB (ECOK1_3342).
dGMP <=> Deoxyguanosine. dGMP + H2O <=> Deoxyguanosine + Orthophosphate (R01968, EC 3.1.3.5, 3.1.3.89). Catalysed by 5'-nucleotidase: nagD; 5'/3'-nucleotidase: surE; 5'-nucleotidase: ECOK1_0518, ECOK1_3018, ECOK1_4890; 5'-deoxynucleotidase: yfbR; 5'-nucleotidase / UDP-sugar diphosphatase: ushA.
dGMP <=> dGDP. ATP + dGMP <=> ADP + dGDP (R02090, EC 2.7.4.8). Catalysed by guanylate kinase: gmk.
N6-Succino-2-amino-2'-deoxyadenylate => dZMP. N6-Succino-2-amino-2'-deoxyadenylate <=> dZMP + Fumarate (R12851, EC 4.3.2.2). Catalysed by adenylosuccinate lyase: purB.
dZMP => dZDP. dZMP + ATP <=> dZDP + ADP (R12852, EC 2.7.4.8). Catalysed by guanylate kinase: gmk.
dZDP => dZTP. dZDP + ATP <=> dZTP + ADP (R12853, EC 2.7.4.6). Catalysed by nucleoside-diphosphate kinase: ndk.
Deoxyguanosine <=> Guanine. Deoxyguanosine + Orthophosphate <=> Guanine + 2-Deoxy-D-ribose 1-phosphate (R01969, EC 2.4.2.1). Catalysed by purine-nucleoside phosphorylase: xapA; purine-nucleoside phosphorylase: deoD.
dGTP => Deoxyguanosine. dGTP + H2O <=> Deoxyguanosine + Triphosphate (R01856, EC 3.1.5.1). Catalysed by dGTPase: dgt (ECOK1_0163).
GTP => GMP. GTP + H2O <=> GMP + Diphosphate (R00426, EC 3.6.1.9). Catalysed by nucleoside triphosphate diphosphatase: ECOK1_3155.
GTP => Guanosine 3'-diphosphate 5'-triphosphate. ATP + GTP <=> AMP + Guanosine 3'-diphosphate 5'-triphosphate (R00429, EC 2.7.6.5). Catalysed by GTP pyrophosphokinase: relA (ECOK1_3158); GTP diphosphokinase / guanosine-3',5'-bis(diphosphate) 3'-diphosphatase: spoT (ECOK1_4092).
Guanosine 3'-diphosphate 5'-triphosphate <=> Guanosine 3',5'-bis(diphosphate). Guanosine 3'-diphosphate 5'-triphosphate + H2O <=> Guanosine 3',5'-bis(diphosphate) + Orthophosphate (R03409, EC 3.6.1.11, 3.6.1.40). Catalysed by exopolyphosphatase / guanosine-5'-triphosphate,3'-diphosphate pyrophosphatase: gppA (ECOK1_4224), ppx (ECOK1_2798).
Guanosine 3',5'-bis(diphosphate) <=> GDP. Guanosine 3',5'-bis(diphosphate) + H2O <=> GDP + Diphosphate (R00336, EC 3.1.7.2). Catalysed by GTP diphosphokinase / guanosine-3',5'-bis(diphosphate) 3'-diphosphatase: spoT.
GTP => 3',5'-Cyclic GMP. GTP <=> 3',5'-Cyclic GMP + Diphosphate (R00434, EC 4.6.1.1). Catalysed by adenylate cyclase, class 1: cyaA.
GTP => dGTP. GTP + Formate <=> dGTP + CO2 + H2O (R11633, EC 1.1.98.6). Catalysed by ribonucleoside-triphosphate reductase (formate): nrdD.
ITP => IDP. ITP + H2O <=> IDP + Orthophosphate (R00719, EC 3.6.1.73). Catalysed by inosine/xanthosine triphosphatase: ECOK1_4964.
IDP <=> ITP. ATP + IDP <=> ADP + ITP (R00722, EC 2.7.4.6). Catalysed by nucleoside-diphosphate kinase: ndk.
ITP => IMP. ITP + H2O <=> IMP + Diphosphate (R00720, EC 3.6.1.66). Catalysed by XTP/dITP diphosphohydrolase: rdgB; nucleoside triphosphate diphosphatase: ECOK1_3155.
ADP-ribose => D-Ribose 5-phosphate. ADP-ribose + H2O <=> AMP + D-Ribose 5-phosphate (R01054, EC 3.6.1.13, 3.6.1.-). Catalysed by ADP-ribose diphosphatase: ECOK1_3462; ADP compounds hydrolase: nudE (ECOK1_3810).
alpha-D-Ribose 1-phosphate <=> D-Ribose 5-phosphate (R01057, EC 5.4.2.2, 5.4.2.7). Catalysed by phosphoglucomutase: pgm (ECOK1_0699); phosphopentomutase: ECOK1_3793, deoB (ECOK1_4949).
XTP => Xanthosine 5'-phosphate. XTP + H2O <=> Xanthosine 5'-phosphate + Diphosphate (R02720, EC 3.6.1.66). Catalysed by XTP/dITP diphosphohydrolase: rdgB.
dIDP <=> dITP. ATP + dIDP <=> ADP + dITP (R03530, EC 2.7.4.6). Catalysed by nucleoside-diphosphate kinase: ndk.
dITP => 2'-Deoxyinosine 5'-phosphate. dITP + H2O <=> 2'-Deoxyinosine 5'-phosphate + Diphosphate (R03531, EC 3.6.1.66). Catalysed by XTP/dITP diphosphohydrolase: rdgB.
2',3'-Cyclic AMP => 3'-AMP. 2',3'-Cyclic AMP + H2O <=> 3'-AMP (R03537, EC 3.1.4.16). Catalysed by 2',3'-cyclic-nucleotide 2'-phosphodiesterase / 3'-nucleotidase: cpdB (ECOK1_4733).
3'-AMP => Adenosine. 3'-AMP + H2O <=> Adenosine + Orthophosphate (R01562, EC 3.1.3.6). Catalysed by 2',3'-cyclic-nucleotide 2'-phosphodiesterase / 3'-nucleotidase: cpdB; 5'/3'-nucleotidase: surE.
2',3'-Cyclic GMP => Guanosine 3'-phosphate. 2',3'-Cyclic GMP + H2O <=> Guanosine 3'-phosphate (R05135, EC 3.1.4.16). Catalysed by 2',3'-cyclic-nucleotide 2'-phosphodiesterase / 3'-nucleotidase: cpdB.
Guanosine 3'-phosphate => Guanosine. Guanosine 3'-phosphate + H2O <=> Guanosine + Orthophosphate (R02148, EC 3.1.3.6). Catalysed by 2',3'-cyclic-nucleotide 2'-phosphodiesterase / 3'-nucleotidase: cpdB; 5'/3'-nucleotidase: surE.
Sulfate => Adenylyl sulfate. ATP + Sulfate <=> Diphosphate + Adenylyl sulfate (R00529, EC 2.7.7.4). Catalysed by sulfate adenylyltransferase subunit 1: cysN (ECOK1_3130); sulfate adenylyltransferase subunit 2: cysD (ECOK1_3131).
Adenylyl sulfate => 3'-Phosphoadenylyl sulfate. ATP + Adenylyl sulfate <=> ADP + 3'-Phosphoadenylyl sulfate (R00509, EC 2.7.1.25). Catalysed by adenylylsulfate kinase: cysC (ECOK1_3129).

Modules complete in this genome
De novo purine biosynthesis, PRPP + glutamine => IMP (M00048)
Adenine ribonucleotide biosynthesis, IMP => ADP,ATP (M00049)
Guanine ribonucleotide biosynthesis, IMP => GDP,GTP (M00050)
Deoxyribonucleotide biosynthesis, ADP/GDP/CDP/UDP => dATP/dGTP/dCTP/dUTP (M00053)
PRPP biosynthesis, ribose-5P => PRPP (M00005)
Guanine ribonucleotide degradation, GMP => Urate (M00959)
Adenine ribonucleotide degradation, AMP => Urate (M00958)
